Lysine biosynthesis in an organism or community that the file does not name
Subsystem of AAA044O16_SEED_model (joshamilton/Hamilton_acI_2017), a genome-scale metabolic model of an organism or community that the file does not name. It holds 3 reactions and 2 genes.
The model file names no subsystems; reactions are grouped by the subsystem or pathway that their identifiers have in BiGG, VMH, KEGG or MetaCyc, so a group may be only a fragment of its pathway.

- LL-2,6-Diaminopimelate <=> meso-2,6-Diaminopimelate in the cytosol_0. LL-2,6-Diaminoheptanedioate 2-epimerase (EC 5.1.1.7), encoded by AAA044O16_CDS_2611.
- H+ + meso-2,6-Diaminopimelate => CO2 + L-Lysine in the cytosol_0. meso-2,6-Diaminoheptanedioate carboxy-lyase (EC 4.1.1.20), encoded by AAA044O16_CDS_1898.
- L-2-Amino-6-oxopimelate => H+ + H2O + tetrahydrodipicolinate in the cytosol_0. rxn03012 (EC 3.5.99.-), encoded by unknown gene.